superpathway of phospholipid biosynthesis II (plants) in Ectocarpus
Subsystem of 16bestgem Ectocarpus sp6 SP, a genome-scale metabolic model of Ectocarpus. It holds 3 reactions and 5 genes.

- a CDP-diacylglycerol + myo-inositol -> CMP + H+ + a 1-phosphatidyl-1D-myo-inositol in the cytosol. 2.7.8.11-RXN, encoded by (Ecto_sp6_S_contig56_14220_1) or (Ecto_sp6_S_contig44_12285_1) or (Ecto_sp6_S_contig56_14220_1 and Ecto_sp6_S_contig44_12285_1).
- a CDP-diacylglycerol + L-serine -> CMP + a phosphatidylserine + H+ in the cytosol. CDP-diacylglycerol-L-serine O-phosphatidyltransferase, encoded by Ecto_sp6_S_contig4_11435_1.
- a phosphatidylethanolamine + L-serine <-> a phosphatidylserine + ethanolamine in the cytosol. L-1-phosphatidylethanolamine:L-serine phosphatidyltransferase, encoded by (Ecto_sp6_S_contig20_6302_1) or (Ecto_sp6_S_contig4_11435_1) or (Ecto_sp6_S_contig7_16180_1).